One subsystem of 726.440 (emmamglass/PATHGENN), a genome-scale metabolic model of Haemophilus haemolyticus: 3 reactions and 1 gene.
The model file names no subsystems; reactions are grouped by the subsystem or pathway that their identifiers have in BiGG, VMH, KEGG or MetaCyc, so a group may be only a fragment of its pathway.
Gene identifiers with a prefix, such as mani:DP067_02240, appear to be sequence matches in KEGG and can belong to other species.

1. rxn07804, EC 1.-.-.-
   Trinitrotoluene + 2 NADPH + 2 H+ ⇌ 4-Hydroxylamino-2,6-dinitrotoluene + H2O + 2 NADP  (cytosol)
   Genes: mani:DP067_02240

2. rxn07807, EC 1.-.-.-
   2 NADH + 2 H+ + Trinitrotoluene ⇌ H2O + 2 NAD + 4-Hydroxylamino-2,6-dinitrotoluene  (cytosol)
   Genes: mani:DP067_02240

3. rxn07832, EC 1.-.-.-
   2 NADH + 2 H+ + Trinitrotoluene ⇌ 2-Hydroxylamino-4,6-dinitrotoluene + H2O + 2 NAD  (cytosol)
   Genes: mani:DP067_02240

Subsystem: Nitrotoluene degradation